Cardiolipin Biosynthesis CL(16:0/18:4(6Z,9Z,12Z,15Z)/16:0/16:1(9Z)) (SMP0281031)

Organism: Mus musculus
Category: Metabolite Pathway / Metabolic

Summary
Cardiolipin (CL) is an important component of the inner mitochondrial membrane where it constitutes about 20% of the total lipid composition. It is essential for the optimal function of numerous enzymes that are involved in mitochondrial energy metabolism (Wikipedia). Cardiolipin biosynthesis occurs mainly in the mitochondria, but there also exists an alternative synthesis route for CDP-diacylglycerol that takes place in the endoplasmic reticulum. This second route may supplement this pathway. All membrane-localized enzymes are coloured dark green in the image. First, dihydroxyacetone phosphate (or glycerone phosphate) from glycolysis is used by the cytosolic enzyme glycerol-3-phosphate dehydrogenase [NAD(+)] to synthesize sn-glycerol 3-phosphate. Second, the mitochondrial outer membrane enzyme glycerol-3-phosphate acyltransferase esterifies an acyl-group to the sn-1 position of sn-glycerol 3-phosphate to form 1-acyl-sn-glycerol 3-phosphate (lysophosphatidic acid or LPA). Third, the enzyme 1-acyl-sn-glycerol-3-phosphate acyltransferase converts LPA into phosphatidic acid (PA or 1,2-diacyl-sn-glycerol 3-phosphate) by esterifying an acyl-group to the sn-2 position of the glycerol backbone. PA is then transferred to the inner mitochondrial membrane to continue cardiolipin synthesis. Fourth, magnesium-dependent phosphatidate cytidylyltransferase catalyzes the conversion of PA into CDP-diacylglycerol. Fifth, CDP-diacylglycerol--glycerol-3-phosphate 3-phosphatidyltransferase synthesizes phosphatidylglycerophosphate (PGP). Sixth, phosphatidylglycerophosphatase and protein-tyrosine phosphatase dephosphorylates PGP to form phosphatidylglycerol (PG). Last, cardiolipin synthase catalyzes the synthesis of cardiolipin by transferring a phosphatidyl group from a second CDP-diacylglycerol to PG. It requires a divalent metal cation cofactor.

References
PMID 3027100, PMID 3755721, PMID 3015943, PMID 1721057, PMID 16682971, PMID 16141072